One subsystem of iCN718 strain model 470.2929, a genome-scale metabolic model of Acinetobacter baumannii strain 470.2929: 20 reactions and 13 genes.

reaction | equation | compartment | EC | gene rule | PMID
Glutamyl-tRNA reductase | L-Glutamyl-tRNA(Glu) + H+ + Nicotinamide adenine dinucleotide phosphate - reduced -> L-Glutamate 1-semialdehyde + Nicotinamide adenine dinucleotide phosphate + TRNA (Glu) | cytosol | 1.2.1.70 | ABAYE2976 | -
Glutamate-1-semialdehyde aminotransferase | L-Glutamate 1-semialdehyde -> 5-Amino-4-oxopentanoate | cytosol | 5.4.3.8 | ABAYE1011 | -
Porphobilinogen synthase | 2 5-Amino-4-oxopentanoate -> 2 H2O + H+ + Porphobilinogen | cytosol | 4.2.1.24 | ABAYE2909 | -
Hydroxymethylbilane synthase | H2O + 4 Porphobilinogen -> Hydroxymethylbilane + 4 Ammonium | cytosol | 2.5.1.61, 4.3.1.8 | ABAYE3508 | -
Uroporphyrinogen-III synthase | Hydroxymethylbilane -> H2O + Uroporphyrinogen III | cytosol | 4.2.1.75 | ABAYE3507 | -
Uroporphyrinogen methyltransferase | 2 S-Adenosyl-L-methionine + Uroporphyrinogen III <-> 2 S-Adenosyl-L-homocysteine + Dihydrosirohydrochlorin + H+ | cytosol | 2.1.1.107 | ABAYE0758 | -
PC2DHG | Dihydrosirohydrochlorin + H+ + Nicotinamide adenine dinucleotide phosphate -> Nicotinamide adenine dinucleotide phosphate - reduced + Sirohydrochlorin | cytosol | - | ABAYE0758 | -
Sirohydrochlorin ferrochelatase | Fe2+ + Sirohydrochlorin -> 3 H+ + Siroheme C42H36FeN4O16 | cytosol | 4.99.1.4 | ABAYE0758 | -
Uroporphyrinogen decarboxylase (uroporphyrinogen III) | 4 H+ + Uroporphyrinogen III -> 4 CO2 + Coproporphyrinogen III | cytosol | 4.1.1.37 | ABAYE1106 | -
Oxygen Independent coproporphyrinogen-III oxidase | 2 S-Adenosyl-L-methionine + Coproporphyrinogen III -> 2 CO2 + 2 5'-Deoxyadenosine + 2 L-Methionine + Protoporphyrinogen IX | cytosol | 1.3.98.3, 1.3.99.22 | ABAYE3379 | -
Ferrochelatase | Fe2+ + Protoporphyrin -> 2 H+ + Protoheme C34H30FeN4O4 | cytosol | 4.99.1.1 | ABAYE3393 | -
Heme O synthase | Farnesyl diphosphate + H2O + Protoheme C34H30FeN4O4 <-> Heme O C49H56FeN4O5 + Diphosphate | cytosol | 2.5.1.- | ABAYE1385 | -
Cob(I)alamin adenosyltransferase | ATP C10H12N5O13P3 + Cob(I)alamin + H+ -> Adenosylcobalamin + Inorganic triphosphate | cytosol | 2.5.1.17 | ABAYE0605 | -
Cobinamide adenyltransferase | ATP C10H12N5O13P3 + Cobinamide + H+ <-> Adenosyl cobinamide + Inorganic triphosphate | cytosol | 2.5.1.17 | ABAYE0605 | -
Adenosyl cobinamide kinase | Adenosyl cobinamide + ATP C10H12N5O13P3 -> Adenosyl cobinamide phosphate + ADP C10H12N5O10P2 + H+ | cytosol | 2.7.1.156 | ABAYE1994 | -
Adenosyl cobinamide phosphate guanyltransferase | Adenosyl cobinamide phosphate + GTP C10H12N5O14P3 + H+ -> Adenosine-GDP-cobinamide + Diphosphate | cytosol | 2.7.7.62 | ABAYE1994 | -
Adenosylcobalamin 5'-phosphate synthase | Adenosine-GDP-cobinamide + N1-(alpha-D-ribosyl)-5,6-dimethylbenzimidazole -> Adenosylcobalamin + GMP C10H12N5O8P + H+ | cytosol | 2.7.8.26 | ABAYE1990 | -
GDOCBIK | Adenosyl cobinamide + GTP C10H12N5O14P3 -> Adenosyl cobinamide phosphate + GDP C10H12N5O11P2 + H+ | cytosol | - | ABAYE1994 | -
Cob(I)yrinic acid a,c-diamide adenosyltransferase | ATP C10H12N5O13P3 + Cob(I)yrinate a,c diamide + H+ <-> Adenosyl cobyrinate diamide + Inorganic triphosphate | cytosol | 2.5.1.17 | ABAYE0605 | -
Uroporphyrinogen decarboxylase (uroporphyrinogen I) | 4 H+ + Uroporphyrinogen I <-> 4 CO2 + Coproporphyrinogen I | cytosol | 4.1.1.37 | ABAYE1106 | -

Genes: ABAYE2976, ABAYE1011, ABAYE2909, ABAYE3508, ABAYE3507, ABAYE0758, ABAYE1106, ABAYE3379, ABAYE3393, ABAYE0605, ABAYE1994, ABAYE1990, ABAYE1385

Subsystem: Porphyrin and chlorophyll metabolism